Vitamin B12 metabolism in Helicobacter pylori Hp M5
Subsystem of AGORA2 Helicobacter pylori Hp M5, a genome-scale metabolic model of Helicobacter pylori Hp M5, version 2.01. It holds 10 reactions and 1 gene.
Reactions are grouped by the subsystem they have in other AGORA2 strains.

1. Cobinamide adenyltransferase (CBIAT), EC 2.5.1.17
   ATP + Cobinamide + H+ ⇌ Adenosyl cobinamide + triphosphate(5-)  (cytoplasm)

2. Adenosyl cobinamide kinase (ADOCBIK), EC 2.7.1.156
   Adenosyl cobinamide + ATP → Adenosyl cobinamide phosphate + ADP + H+  (cytoplasm)

3. Adenosyl cobinamide phosphate guanyltransferase (ACBIPGT), EC 2.7.1.156
   Adenosyl cobinamide phosphate + GTP + H+ → Adenosine-GDP-cobinamide + Diphosphate  (cytoplasm)

4. Adenosylcobalamin 5-phosphate synthase (ADOCBLS), EC 3.1.3.73
   Adenosine-GDP-cobinamide + N1-(alpha-D-ribosyl)-5,6-dimethylbenzimidazole → Adenosylcobalamin + GMP + H+  (cytoplasm)

5. Oxygen Independent coproporphyrinogen-III oxidase (CPPPGO2), EC 1.3.99.22
   2 S-Adenosyl-L-methionine + Coproporphyrinogen III → 2 CO2 + 2 5-Deoxyadenosine + 2 L-methionine + Protoporphyrinogen IX  (cytoplasm)
   Genes: AYS29_RS04730

6. protoporphyrinogen oxidase (anaerobic) (PPPGO3), EC 1.3.3.4
   3 Fumarate + Protoporphyrinogen IX → Protoporphyrin + 3 Succinate  (cytoplasm)

7. alpha-ribazole 5-phosphate phosphatase (RZ5PP), EC 3.1.3.-
   N1-(5-Phospho-alpha-D-ribosyl)-5,6-dimethylbenzimidazole + H2O → phosphate + N1-(alpha-D-ribosyl)-5,6-dimethylbenzimidazole  (cytoplasm)

8. uroporphyrinogen methyltransferase (UPP3MT), EC 2.1.1.107
   2 S-Adenosyl-L-methionine + Uroporphyrinogen III → 2 S-Adenosyl-L-homocysteine + dihydrosirohydrochlorin + H+  (cytoplasm)

9. sirohydrochlorin dehydrogenase (NAD) (SHCHD2), EC 1.3.1.76, 2.1.1.107
   dihydrosirohydrochlorin + NAD+ → H+ + NADH + sirohydrochlorin  (cytoplasm)

10. sirohydrochlorin ferrochelatase (SHCHF), EC 2.1.1.107, 1.3.1.76, 4.99.1.4
   Fe2+ + sirohydrochlorin → 3 H+ + Siroheme  (cytoplasm)